EMBL GEMs Vibrio campbellii ATCC BAA 1116 ATCC BAA 1116 BB120: Anaplerotic Reactions
Organism: Vibrio campbellii ATCC BAA 1116 ATCC BAA 1116 BB120
7 reactions and 10 genes.
The model file names no subsystems; reactions are grouped by the subsystem or pathway that their identifiers have in BiGG, VMH, KEGG or MetaCyc, so a group may be only a fragment of its pathway.

1. Isocitrate lyase, EC 4.1.3.1
   Isocitrate -> Glyoxylate + Succinate  (cytosol)
   Genes: aceA [WP_005424793_1]

2. Malate synthase, EC 2.3.3.9
   Acetyl-CoA + Glyoxylate + H2O -> CoA + H+ + L-Malate  (cytosol)
   Genes: WP_012127079.1

3. Malic enzyme (NAD), EC 1.1.1.39
   L-Malate + NAD+ -> CO2 + NADH + Pyruvate  (cytosol)
   Genes: C1N50_RS01625 [WP_005451474_1] or WP_005533465.1

4. Inorganic diphosphatase, EC 3.6.1.1
   H2O + Diphosphate -> H+ + 2 Phosphate  (cytosol)
   Genes: ppa [WP_005430573_1] or WP_012127070.1 or WP_012127644.1 or WP_012128910.1

5. Inorganic triphosphatase, EC 3.6.1.25
   H2O + Inorganic triphosphate -> H+ + Phosphate + Diphosphate  (cytosol)
   Genes: WP_012127070.1 or WP_012128910.1

6. Phosphoenolpyruvate carboxylase, EC 4.1.1.31
   CO2 + H2O + Phosphoenolpyruvate -> H+ + Oxaloacetate + Phosphate  (cytosol)
   Genes: WP_021017967.1

7. Phosphoenolpyruvate carboxykinase, EC 4.1.1.49
   ATP + Oxaloacetate -> ADP + CO2 + Phosphoenolpyruvate  (cytosol)
   Genes: WP_012126770.1